Transport, Vacuolar in Saccharomyces cerevisiae S288C
Subsystem of iMM904TKs (JBEI/jqmm), a genome-scale metabolic model of Saccharomyces cerevisiae S288C. It holds 26 reactions and 10 genes.

1. L-arginine transport in via proton antiport (vacuolar) (ARGt6)
   L-Arginine [cytoplasm] + H+ [vacuole] -> H+ [cytoplasm] + L-Arginine [vacuole]
   Genes: VBA2

2. L-aspartate transport out via proton symport, vacuolar (ASPt7)
   L-Aspartate [vacuole] + H+ [vacuole] -> L-Aspartate [cytoplasm] + H+ [cytoplasm]
   Genes: AVT6

3. CO2 vacuolar transport (CO2tv)
   CO2 [cytoplasm] <-> CO2 [vacuole]

4. Glycogen vacuolar 'transport' via autophagy (GLCNtv)
   Glycogen [cytoplasm] -> Glycogen [vacuole]

5. glucose transport, vacuolar (GLCtv)
   D-Glucose [cytoplasm] <-> D-Glucose [vacuole]

6. L-glutamate transport out via proton symport, vacuolar (GLUt7)
   L-Glutamate [vacuole] + H+ [vacuole] -> L-Glutamate [cytoplasm] + H+ [cytoplasm]
   Genes: AVT6

7. Reduced glutathione via ABC system (vacuolar) (GTHRDabcv)
   Reduced glutathione [cytoplasm] + ATP [vacuole] + H2O [vacuole] -> ADP [vacuole] + Reduced glutathione [vacuole] + H+ [vacuole] + Phosphate [vacuole]
   Genes: YCF1

8. H2O transport, vacuolar (H2Otv)
   H2O [cytoplasm] <-> H2O [vacuole]

9. L-histidine transport in via proton antiport (vacuolar) (HISt6)
   L-Histidine [cytoplasm] + H+ [vacuole] -> H+ [cytoplasm] + L-Histidine [vacuole]
   Genes: VBA2 or VBA1 or VBA3

10. L-cystine transport via proton symport (vacuolar) (LCYSTintv)
   L-Cystine [vacuole] + H+ [vacuole] -> L-Cystine [cytoplasm] + H+ [cytoplasm]
   Genes: ERS1

11. L-lysine transport in via proton antiport (vacuolar) (LYSt6)
   L-Lysine [cytoplasm] + H+ [vacuole] -> H+ [cytoplasm] + L-Lysine [vacuole]
   Genes: VBA2 or VBA3 or VBA1

12. phosphatidylethanolamine vacuolar transport, yeast-specific (PEtv_SC)
   phosphatidylethanolamine, yeast-specific [cytoplasm] <-> phosphatidylethanolamine, yeast-specific [vacuole]

13. phosphate vacuolar transport via proton symport (PIt2v)
   H+ [cytoplasm] + Phosphate [cytoplasm] <-> H+ [vacuole] + Phosphate [vacuole]

14. phosphatidylserine vacuolar transport, yeast-specific (PStv_SC)
   phosphatidylserine, yeast-specific [cytoplasm] <-> phosphatidylserine, yeast-specific [vacuole]

15. Taurcholate via ABC system (vacuolar) (TCHOLAabcv)
   taurocholic acid [cytoplasm] + ATP [vacuole] + H2O [vacuole] -> ADP [vacuole] + H+ [vacuole] + Phosphate [vacuole] + taurocholic acid [vacuole]
   Genes: YBT1

16. trehalose vacuolar transport via proton symport (TREt2v)
   H+ [cytoplasm] + Trehalose [cytoplasm] <-> H+ [vacuole] + Trehalose [vacuole]

17. L-asparagine transport in via proton antiport (vacuolar) (ASNt6)
   L-Asparagine [cytoplasm] + H+ [vacuole] -> H+ [cytoplasm] + L-Asparagine [vacuole]
   Genes: AVT1

18. L-asparagine transport out via proton symport, vacuolar (ASNt7)
   L-Asparagine [vacuole] + H+ [vacuole] -> L-Asparagine [cytoplasm] + H+ [cytoplasm]
   Genes: AVT3 or AVT4

19. L-glutamine transport in via proton antiport (vacuolar) (GLNt6)
   L-Glutamine [cytoplasm] + H+ [vacuole] -> H+ [cytoplasm] + L-Glutamine [vacuole]
   Genes: AVT1

20. L-glutamine transport out via proton symport, vacuolar (GLNt7)
   L-Glutamine [vacuole] + H+ [vacuole] -> L-Glutamine [cytoplasm] + H+ [cytoplasm]
   Genes: AVT3 or AVT4

21. L-isoleucine transport in via proton antiport (vacuolar) (ILEt6)
   L-Isoleucine [cytoplasm] + H+ [vacuole] -> H+ [cytoplasm] + L-Isoleucine [vacuole]
   Genes: AVT1

22. L-isoleucine transport out via proton symport, vacuolar (ILEt7)
   H+ [vacuole] + L-Isoleucine [vacuole] -> H+ [cytoplasm] + L-Isoleucine [cytoplasm]
   Genes: AVT3 or AVT4

23. L-leucine transport in via proton antiport (vacuolar) (LEUt6)
   L-Leucine [cytoplasm] + H+ [vacuole] -> H+ [cytoplasm] + L-Leucine [vacuole]
   Genes: AVT1

24. L-leucine transport out via proton symport, vacuolar (LEUt7)
   H+ [vacuole] + L-Leucine [vacuole] -> H+ [cytoplasm] + L-Leucine [cytoplasm]
   Genes: AVT4 or AVT3

25. L-tyrosine transport in via proton antiport (vacuolar) (TYRt6)
   L-Tyrosine [cytoplasm] + H+ [vacuole] -> H+ [cytoplasm] + L-Tyrosine [vacuole]
   Genes: VBA2 or AVT1

26. L-tyrosine transport out via proton symport, vacuolar (TYRt7)
   H+ [vacuole] + L-Tyrosine [vacuole] -> H+ [cytoplasm] + L-Tyrosine [cytoplasm]
   Genes: AVT3 or AVT4

Genes: VBA2, AVT1, AVT3, AVT4, AVT6, YCF1, VBA1, VBA3, ERS1, YBT1